Cardiolipin Biosynthesis CL(14:0/a-15:0/i-15:0/i-17:0) (SMP0221748)

Organism: Homo sapiens
Category: Metabolite Pathway / Metabolic

Description
Cardiolipin (CL) is an important component of the inner mitochondrial membrane where it constitutes about 20% of the total lipid composition. It is essential for the optimal function of numerous enzymes that are involved in mitochondrial energy metabolism (Wikipedia). Cardiolipin biosynthesis occurs mainly in the mitochondria, but there also exists an alternative synthesis route for CDP-diacylglycerol that takes place in the endoplasmic reticulum. This second route may supplement this pathway. All membrane-localized enzymes are coloured dark green in the image. First, dihydroxyacetone phosphate (or glycerone phosphate) from glycolysis is used by the cytosolic enzyme glycerol-3-phosphate dehydrogenase [NAD(+)] to synthesize sn-glycerol 3-phosphate. Second, the mitochondrial outer membrane enzyme glycerol-3-phosphate acyltransferase esterifies an acyl-group to the sn-1 position of sn-glycerol 3-phosphate to form 1-acyl-sn-glycerol 3-phosphate (lysophosphatidic acid or LPA). Third, the enzyme 1-acyl-sn-glycerol-3-phosphate acyltransferase converts LPA into phosphatidic acid (PA or 1,2-diacyl-sn-glycerol 3-phosphate) by esterifying an acyl-group to the sn-2 position of the glycerol backbone. PA is then transferred to the inner mitochondrial membrane to continue cardiolipin synthesis. Fourth, magnesium-dependent phosphatidate cytidylyltransferase catalyzes the conversion of PA into CDP-diacylglycerol. Fifth, CDP-diacylglycerol--glycerol-3-phosphate 3-phosphatidyltransferase synthesizes phosphatidylglycerophosphate (PGP). Sixth, phosphatidylglycerophosphatase and protein-tyrosine phosphatase dephosphorylates PGP to form phosphatidylglycerol (PG). Last, cardiolipin synthase catalyzes the synthesis of cardiolipin by transferring a phosphatidyl group from a second CDP-diacylglycerol to PG. It requires a divalent metal cation cofactor.

Proteins
Glycerol-3-phosphate dehydrogenase [NAD(+)], cytoplasmic (GPD1, P21695); 1-Acyl-sn-glycerol-3-phosphate acyltransferase epsilon (AGPAT5, Q9NUQ2); Phosphatidate cytidylyltransferase 2 (CDS2, O95674); CDP-diacylglycerol--glycerol-3-phosphate 3-phosphatidyltransferase, mitochondrial (PGS1, Q32NB8); Phosphatidylglycerophosphatase and protein-tyrosine phosphatase 1 (PTPMT1, Q8WUK0); Cardiolipin synthase (CRLS1, Q9UJA2); Glycerol-3-phosphate acyltransferase

Genes in the diagram
GPAM

Metabolites
CDP-DG(14:0/18:1(9Z)); Coenzyme A; Cytidine monophosphate; Cytidine triphosphate; Dihydroxyacetone phosphate; Glycerol 3-phosphate; Hydrogen Ion; LysoPA(14:0/0:0); NAD; NADH; Oleoyl-CoA; PA(14:0/18:1(9Z)); PG(16:0/16:0); PGP(14:0/18:1(9Z)); Phosphate; Pyrophosphate; Tetradecanoyl-CoA ; Water

Reactions among these elements
1. Dihydroxyacetone phosphate + NADH => Glycerol 3-phosphate + NAD; enzyme: Glycerol-3-phosphate dehydrogenase [NAD(+)], cytoplasmic (GPD1)
2. CDP-DG(14:0/18:1(9Z)) + Glycerol 3-phosphate => PGP(14:0/18:1(9Z)) + Cytidine monophosphate; enzyme: CDP-diacylglycerol--glycerol-3-phosphate 3-phosphatidyltransferase, mitochondrial
3. Tetradecanoyl-CoA  + Glycerol 3-phosphate => Coenzyme A + LysoPA(14:0/0:0); enzyme: Glycerol-3-phosphate acyltransferase (GPAM), glycerol-3-phosphate acyltransferase
4. LysoPA(14:0/0:0) + Oleoyl-CoA => Coenzyme A + PA(14:0/18:1(9Z)); enzyme: 1-Acyl-sn-glycerol-3-phosphate acyltransferase epsilon

References
PMID 16678169, PMID 21173190, PMID 22409430, PMID 16460752, PMID 24549054, PMID 7772607, PMID 14702039, PMID 17974005